Organism: Bos taurus
Category: Metabolite Pathway / Metabolic
Propagated by homology from SMP0024714

Summary:
A triglyceride (TG, triacylglycerol, TAG, or triacylglyceride) is an ester derived from glycerol and three fatty acids. Triglycerides are the main constituents of body fat in humans and other animals, as well as vegetable fat. They are also present in the blood to enable the bidirectional transference of adipose fat and blood glucose from the liver, and are a major component of human skin oils. (Wikipedia) De novo biosynthesis of triglycerides is also known as the phosphatidic acid pathway, and it is mainly associated with the liver and adipose tissue. All membrane-localized enzymes are coloured dark green in the image. First, dihydroxyacetone phosphate (or glycerone phosphate) from glycolysis is used by the cytosolic enzyme glycerol-3-phosphate dehydrogenase [NAD(+)] to synthesize sn-glycerol 3-phosphate. Second, the mitochondrial outer membrane enzyme glycerol-3-phosphate acyltransferase esterifies an acyl-group to the sn-1 position of sn-glycerol 3-phosphate to form 1-acyl-sn-glycerol 3-phosphate (lysophosphatidic acid or LPA). The next three steps are localized to the endoplasmic reticulum membrane. The enzyme 1-acyl-sn-glycerol-3-phosphate acyltransferase converts LPA into phosphatidic acid (1,2-diacyl-sn-glycerol 3-phosphate) by esterifying an acyl-group to the sn-2 position of the glycerol backbone. Next, magnesium-dependent phosphatidate phosphatase catalyzes the conversion of phosphatidic acid into diacylglycerol. Last, the enzyme diacylglycerol O-acyltransferase synthesizes triacylglycerol from diacylglycerol and a fatty acyl-CoA.

Reactions among these elements:
1. Dihydroxyacetone phosphate + NADH => Glycerol 3-phosphate + NAD; catalysed by Glycerol-3-phosphate dehydrogenase [NAD(+)], cytoplasmic (GPD1)
2. γ-Linolenoyl-CoA + Glycerol 3-phosphate => Coenzyme A + LysoPA(18:3(6Z,9Z,12Z)/0:0); catalysed by Glycerol-3-phosphate acyltransferase (GNPAT)
3. LysoPA(18:3(6Z,9Z,12Z)/0:0) + Docosahexaenoyl-CoA => Coenzyme A + PA(18:3(6Z,9Z,12Z)/22:6(4Z,7Z,10Z,13Z,16Z,19Z)); catalysed by 1-Acyl-sn-glycerol-3-phosphate acyltransferase (AGPAT1)
4. PA(18:3(6Z,9Z,12Z)/22:6(4Z,7Z,10Z,13Z,16Z,19Z)) + Water => DG(18:3(6Z,9Z,12Z)/22:6(4Z,7Z,10Z,13Z,16Z,19Z)/0:0) + Phosphate; catalysed by Phosphatidate phosphatase
5. DG(18:3(6Z,9Z,12Z)/22:6(4Z,7Z,10Z,13Z,16Z,19Z)/0:0) + Osbondoyl-CoA => TG(18:3(6Z,9Z,12Z)/22:6(4Z,7Z,10Z,13Z,16Z,19Z)/22:5(4Z,7Z,10Z,13Z,16Z)) + Coenzyme A; catalysed by Diacylglycerol O-acyltransferase

Proteins:
Glycerol-3-phosphate dehydrogenase [NAD(+)], cytoplasmic (GPD1, Q5EA88)

Metabolites:
Coenzyme A; DG(18:3(6Z,9Z,12Z)/22:6(4Z,7Z,10Z,13Z,16Z,19Z)/0:0); Dihydroxyacetone phosphate; Docosahexaenoyl-CoA; Glycerol 3-phosphate; Hydrogen Ion; LysoPA(18:3(6Z,9Z,12Z)/0:0); NAD; NADH; Osbondoyl-CoA; PA(18:3(6Z,9Z,12Z)/22:6(4Z,7Z,10Z,13Z,16Z,19Z)); Phosphate; TG(18:3(6Z,9Z,12Z)/22:6(4Z,7Z,10Z,13Z,16Z,19Z)/22:5(4Z,7Z,10Z,13Z,16Z)); Water; γ-Linolenoyl-CoA

References:
PMID 16305752, PMID 16276094, PMID 11860120, PMID 19393038, PMID 11827942, PMID 12077321

Pathway: De Novo Triacylglycerol Biosynthesis TG(18:3(6Z,9Z,12Z)/22:6(4Z,7Z,10Z,13Z,16Z,19Z)/22:5(4Z,7Z,10Z,13Z,16Z)) (SMP0157015)